# Cardiolipin Biosynthesis CL(16:1(9Z)/22:5(4Z,7Z,10Z,13Z,16Z)/22:5(4Z,7Z,10Z,13Z,16Z)/14:0) (SMP0211485)

Organism: Homo sapiens
Category: Metabolite Pathway / Metabolic

## Summary
Cardiolipin (CL) is an important component of the inner mitochondrial membrane where it constitutes about 20% of the total lipid composition. It is essential for the optimal function of numerous enzymes that are involved in mitochondrial energy metabolism (Wikipedia). Cardiolipin biosynthesis occurs mainly in the mitochondria, but there also exists an alternative synthesis route for CDP-diacylglycerol that takes place in the endoplasmic reticulum. This second route may supplement this pathway. All membrane-localized enzymes are coloured dark green in the image. First, dihydroxyacetone phosphate (or glycerone phosphate) from glycolysis is used by the cytosolic enzyme glycerol-3-phosphate dehydrogenase [NAD(+)] to synthesize sn-glycerol 3-phosphate. Second, the mitochondrial outer membrane enzyme glycerol-3-phosphate acyltransferase esterifies an acyl-group to the sn-1 position of sn-glycerol 3-phosphate to form 1-acyl-sn-glycerol 3-phosphate (lysophosphatidic acid or LPA). Third, the enzyme 1-acyl-sn-glycerol-3-phosphate acyltransferase converts LPA into phosphatidic acid (PA or 1,2-diacyl-sn-glycerol 3-phosphate) by esterifying an acyl-group to the sn-2 position of the glycerol backbone. PA is then transferred to the inner mitochondrial membrane to continue cardiolipin synthesis. Fourth, magnesium-dependent phosphatidate cytidylyltransferase catalyzes the conversion of PA into CDP-diacylglycerol. Fifth, CDP-diacylglycerol--glycerol-3-phosphate 3-phosphatidyltransferase synthesizes phosphatidylglycerophosphate (PGP). Sixth, phosphatidylglycerophosphatase and protein-tyrosine phosphatase dephosphorylates PGP to form phosphatidylglycerol (PG). Last, cardiolipin synthase catalyzes the synthesis of cardiolipin by transferring a phosphatidyl group from a second CDP-diacylglycerol to PG. It requires a divalent metal cation cofactor.

## Reactions among these elements
1. Dihydroxyacetone phosphate + NADH => Glycerol 3-phosphate + NAD; catalyst: Glycerol-3-phosphate dehydrogenase [NAD(+)], cytoplasmic (GPD1)
2. LysoPA(16:1(9Z)/0:0) + Osbondoyl-CoA => PA(16:1(9Z)/22:5(4Z,7Z,10Z,13Z,16Z)) + Coenzyme A; catalyst: 1-Acyl-sn-glycerol-3-phosphate acyltransferase epsilon (AGPAT5)
3. Cytidine triphosphate + PA(16:1(9Z)/22:5(4Z,7Z,10Z,13Z,16Z)) => Pyrophosphate + CDP-DG(16:1(9Z)/22:5(4Z,7Z,10Z,13Z,16Z)); catalyst: Phosphatidate cytidylyltransferase 2 (CDS2)
4. CDP-DG(16:1(9Z)/22:5(4Z,7Z,10Z,13Z,16Z)) + Glycerol 3-phosphate => PGP(16:1(9Z)/22:5(4Z,7Z,10Z,13Z,16Z)) + Cytidine monophosphate; catalyst: CDP-diacylglycerol--glycerol-3-phosphate 3-phosphatidyltransferase, mitochondrial (PGS1)

## Proteins
Glycerol-3-phosphate dehydrogenase [NAD(+)], cytoplasmic (GPD1, P21695); 1-Acyl-sn-glycerol-3-phosphate acyltransferase epsilon (AGPAT5, Q9NUQ2); Phosphatidate cytidylyltransferase 2 (CDS2, O95674); CDP-diacylglycerol--glycerol-3-phosphate 3-phosphatidyltransferase, mitochondrial (PGS1, Q32NB8); Phosphatidylglycerophosphatase and protein-tyrosine phosphatase 1 (PTPMT1, Q8WUK0); Cardiolipin synthase (CRLS1, Q9UJA2); Glycerol-3-phosphate acyltransferase

## Genes in the diagram
GPAM

## Metabolites
CDP-DG(16:1(9Z)/22:5(4Z,7Z,10Z,13Z,16Z)); Coenzyme A; Cytidine monophosphate; Cytidine triphosphate; Dihydroxyacetone phosphate; Glycerol 3-phosphate; Hydrogen Ion; LysoPA(16:1(9Z)/0:0); NAD; NADH; Osbondoyl-CoA; PA(16:1(9Z)/22:5(4Z,7Z,10Z,13Z,16Z)); PG(16:0/16:0); PGP(16:1(9Z)/22:5(4Z,7Z,10Z,13Z,16Z)); Phosphate; Pyrophosphate; Water

## References
PMID 16678169, PMID 21173190, PMID 22409430, PMID 18238778, PMID 16460752, PMID 24549054, PMID 7772607, PMID 14702039, PMID 17974005